One subsystem of Path2Models BMID000000141121, a genome-scale metabolic model of Klebsiella variicola (strain At-22): 9 reactions and 14 genes.
The model assigns no subsystems; reactions are grouped by the KEGG pathway of their KEGG reaction, so a group may be only a fragment of its pathway. Arrows are two-way because the pipeline did not curate directions.

- H2O + phenylacetaldehyde + NAD(+) ⇌ 2 H(+) + NADH(2-) + phenylacetate in the intracellular. Phenylacetaldehyde:NAD+ oxidoreductase (EC 1.2.1.39, 1.2.1.5), encoded by Kvar_2913 or Kvar_3837 or MetaCyc_GHXG_2960_MONOMER.
- H(+) + H2O + 2-phenylacetamide ⇌ H(+) + NH4(+) + phenylacetate in the intracellular. 2-phenylacetamide amidohydrolase (EC 3.5.1.4), encoded by Kvar_2627 or Kvar_3224.
- H2O + acrylamide ⇌ acrylate + NH4(+) in the intracellular. R05551 (EC 3.5.1.4, 3.5.1.49), encoded by Kvar_2627 or Kvar_3224 or MetaCyc_GHXG_2674_MONOMER or MetaCyc_GHXG_3271_MONOMER or MetaCyc_GHXG_2589_MONOMER.
- H(+) + 2 H2O + acrylonitrile ⇌ H(+) + acrylate + NH4(+) in the intracellular. Acrylonitrile aminohydrolase (EC 3.5.5.1, 3.5.5.5, 3.5.5.7), no gene assigned.
- H2O + phenylacetonitrile ⇌ 2-phenylacetamide in the intracellular. 2-phenylacetamide hydro-lyase (nitrile-forming) (EC 4.2.1.84), encoded by Kvar_2628 or Kvar_2629.
- H2O + acrylonitrile ⇌ acrylamide in the intracellular. acrylamide hydro-lyase (EC 4.2.1.66, 4.2.1.84), encoded by Kvar_2628 or Kvar_2629 or MetaCyc_GHXG_2675_MONOMER or MetaCyc_GHXG_2676_MONOMER.
- 4-maleylacetoacetate ⇌ 4-fumarylacetoacetate(2-) in the intracellular. 4-Maleylacetoacetate cis-trans-isomerase (EC 5.2.1.2), no gene assigned.
- H2O + 4-fumarylacetoacetate(2-) ⇌ H(+) + acetoacetate + fumarate(2-) in the intracellular. 4-fumarylacetoacetate fumarylhydrolase (EC 3.7.1.2), encoded by Kvar_1103 or MetaCyc_GHXG_1124_MONOMER.
- H(+) + 4-maleylacetoacetate ⇌ homogentisate + dioxygen in the intracellular. Homogentisate:oxygen 1,2-oxidoreductase (decyclizing) (EC 1.13.11.5), no gene assigned.

Genes: Kvar_1103, MetaCyc_GHXG_1124_MONOMER, Kvar_2913, Kvar_3837, MetaCyc_GHXG_2960_MONOMER, Kvar_2627, Kvar_3224, Kvar_2628, Kvar_2629, MetaCyc_GHXG_2674_MONOMER, MetaCyc_GHXG_3271_MONOMER, MetaCyc_GHXG_2589_MONOMER, MetaCyc_GHXG_2675_MONOMER, MetaCyc_GHXG_2676_MONOMER

Subsystem: Styrene degradation